Histidine metabolism in Homo sapiens
Subsystem of blankName (QuantitativeBiology/ai-hackathon-humangem), a genome-scale metabolic model of Homo sapiens. It holds 20 reactions and 56 genes.

1. MAR04426, EC 2.3.1.88
   acetylcarnosine + CoA + H+ <=> acetyl-CoA + carnosine  (cytosol)
   Genes: NAA10 or NAA60 or NAA30 or NAA11 or NAA15 or NAA20
   Evidence: PMID 9916263, 11390029, 1127438

2. MAR05338, EC 2.3.1.199
   acetyl-CoA + S-[2-carboxy-1-(1H-imidazol-4-yl)ethyl]-L-cysteine => CoA + H+ + N-acetyl-S-[2-carboxy-1-(1H-imidazol-4-yl)ethyl]-L-cysteine  (cytosol)
   Genes: ELOVL5 or ELOVL1 or ELOVL4 or ELOVL3 or ELOVL7 or ELOVL6 or ELOVL2
   Evidence: PMID 8898873, 11669511

3. MAR05339, EC 3.5.1.-
   H2O + N-acetyl-S-[2-carboxy-1-(1H-imidazol-4-yl)ethyl]-L-cysteine <=> acetate + S-[2-carboxy-1-(1H-imidazol-4-yl)ethyl]-L-cysteine  (cytosol)
   Genes: SIRT2 or SIRT6 or ACER3 or SIRT1 or SIRT5 or OARD1 or ACY3 or MACROD1 or NAAA or SIRT3 or NTAQ1 or NTAN1 or MACROD2 or SIRT7
   Evidence: PMID 11669511, 8898873

4. MAR05336, EC 3.5.1.-
   2 H2O + S-[2-carboxy-1-(1H-imidazol-4-yl)ethyl]glutathione <=> glutamate + glycine + S-[2-carboxy-1-(1H-imidazol-4-yl)ethyl]-L-cysteine  (cytosol)
   Genes: SIRT2 or SIRT6 or ACER3 or SIRT1 or SIRT5 or OARD1 or ACY3 or MACROD1 or NAAA or SIRT3 or NTAQ1 or NTAN1 or MACROD2 or SIRT7

5. 5-Formiminotetrahydrofolate:L-glutamate N-formiminotransferase, EC 2.1.2.5
   5-formiminotetrahydrofolate + glutamate <=> H+ + N-formimino-L-glutamate + THF  (cytosol)
   Genes: FTCD
   Evidence: PMID 10773664, 13672973, 14697341, 15272307, 7050870, 9677387

6. MAR05340, EC 3.5.1.-
   H2O + S-[2-carboxy-1-(1H-imidazol-4-yl)ethyl]-L-cysteine => NH4+ + S-[2-carboxy-1-(1H-imidazol-4-yl)ethyl]-3-thiolactate  (cytosol)
   Genes: SIRT2 or SIRT6 or ACER3 or SIRT1 or SIRT5 or OARD1 or ACY3 or MACROD1 or NAAA or SIRT3 or NTAQ1 or NTAN1 or MACROD2 or SIRT7
   Evidence: PMID 11669511

7. Imidazole acetaldehyde:NAD+ oxidoreductase, EC 1.2.1.4, 1.2.1.5
   H2O + imidazole-4-acetaldehyde + NAD+ => 2 H+ + imidazole-4-acetate + NADH  (mitochondria)
   Genes: ALDH2 or ALDH1B1 or ALDH7A1

8. Formation of homocarnosine, EC 6.3.2.11
   4-aminobutyrate + ATP + histidine => AMP + H+ + homocarnosine + PPi  (cytosol)
   Genes: CARNS1
   Evidence: PMID 448355, 487087

9. Hydrolysis of homocarnosine, EC 3.4.13.18, 3.4.13.20
   H2O + homocarnosine => 4-aminobutyrate + histidine  (cytosol)
   Genes: CNDP2 or CNDP1
   Evidence: PMID 2334521, 4026801

10. L-histidine carboxy-lyase (histamine-forming), EC 4.1.1.22, 4.1.1.28
   H+ + histidine => CO2 + histamine  (cytosol)
   Genes: DDC or HDC
   Evidence: PMID 11513473, 6778871

11. S-Adenosyl-L-methionine:histamine N-tele-methyltransferase, EC 2.1.1.8
   histamine + SAM => H+ + N-methylhistamine + SAH  (cytosol)
   Genes: HNMT

12. N-methylhistamine:oxygen oxidoreductase (deaminating), EC 1.4.3.4
   H2O + N-methylhistamine + O2 => H+ + H2O2 + methylimidazole-acetaldehyde + NH3  (cytosol)
   Genes: AOC1 or MAOB or AOC3 or AOC2 or MAOA

13. 3-Methylimidazole acetaldehyde:NAD+ oxidoreductase, EC 1.2.1.5
   H2O + methylimidazole-acetaldehyde + NAD+ => 2 H+ + methylimidazoleacetic acid + NADH  (cytosol)
   Genes: ALDH3B1 or ALDH3A1 or ALDH3B2 or ALDH1A3

14. 1H-Imidazole-4-ethanamine:oxygen oxidoreductase (deaminating) (copper-containing), EC 1.4.3.6, 1.4.3.21, 1.4.3.22
   H2O + histamine + O2 => H+ + H2O2 + imidazole-4-acetaldehyde + NH3  (cytosol)
   Genes: AOC1 or AOC3 or AOC2

15. Imidazole acetaldehyde:NAD+ oxidoreductase, EC 1.2.1.3
   H2O + imidazole-4-acetaldehyde + NAD+ => 2 H+ + imidazole-4-acetate + NADH  (cytosol)
   Genes: ALDH3A2 or ALDH2 or ALDH1B1 or ALDH9A1 or ALDH7A1

16. L-histidine ammonia-lyase (urocanate-forming), EC 4.3.1.3
   histidine => H+ + NH3 + urocanate  (cytosol)
   Genes: HAL
   Evidence: PMID 9432011

17. 4,5-Dihydro-4-oxo-5-imidazolepropanoate hydro-lyase, EC 4.2.1.49
   H2O + urocanate => 4-imidazolone-5-propanoate  (cytosol)
   Genes: UROC1
   Evidence: PMID 14702039

18. 4-imidazolone-5-propanoate amidohydrolase, EC 3.5.2.7
   4-imidazolone-5-propanoate + H2O => H+ + N-formimino-L-glutamate  (cytosol)
   Genes: AMDHD1
   Evidence: PMID 13739526, 13914653

19. MAR05337, EC 2.5.1.-
   GSH + urocanate <=> S-[2-carboxy-1-(1H-imidazol-4-yl)ethyl]glutathione  (cytosol)
   Genes: COX10 or ARID4B or DHDDS or UBIAD1 or TYW2
   Evidence: PMID 11669511

20. Formation of Methyl-Histidine, EC 2.1.1.-
   histidine + SAM <=> H+ + SAH + 3-Methylhistidine  (cytosol)
   Evidence: PMID 21962087